reducedModel-iJO-EX_glc(e)-aerobic (zakandrewking/optSwap): Membrane Lipid Metabolism
Organism: Escherichia coli str. K-12 substr. MG1655
41 reactions and 15 genes.

- 3-Oxooctadecanoyl-CoA + Coenzyme A <-> Acetyl-CoA + Palmitoyl-CoA (n-C16:0CoA) in the cytosol. acetyl-CoA acyltransferase (hexadecanoyl-CoA), (r), encoded by fadI [b2342] or fadA [b3845].
- 2 Acetyl-CoA <-> Acetoacetyl-CoA + Coenzyme A in the cytosol. acetyl-CoA C-acetyltransferase (EC 2.3.1.9), encoded by atoB [b2224] or fadI [b2342] or fadA [b3845].
- Acetoacetyl-CoA + H+ + Nicotinamide adenine dinucleotide - reduced <-> (S)-3-Hydroxybutanoyl-CoA + Nicotinamide adenine dinucleotide in the cytosol. 3-hydroxyacyl-CoA dehydrogenase (acetoacetyl-CoA) (EC 1.1.1.35), encoded by fadB [b3846] or fadJ [b2341].
- (S)-3-Hydroxybutanoyl-CoA <-> Crotonoyl-CoA + H2O in the cytosol. 3-hydroxyacyl-CoA dehydratase (3-hydroxybutanoyl-CoA) (EC 4.2.1.150, 4.2.1.17, 4.2.1.55), encoded by fadB [b3846] or fadJ [b2341].
- Butanoyl-CoA + Flavin adenine dinucleotide oxidized <-> Crotonoyl-CoA + Flavin adenine dinucleotide reduced in the cytosol. acyl-CoA dehydrogenase (butanoyl-CoA) (EC 1.3.3.6, 1.3.8.1, 1.3.8.7), encoded by fadE [b0221].
- Acetyl-CoA + Butanoyl-CoA <-> 3-Oxohexanoyl-CoA + Coenzyme A in the cytosol. acetyl-CoA C-acyltransferase (butanoyl-CoA) (r) (EC 2.3.1.16, 2.3.1.9), encoded by fadI [b2342] or fadA [b3845].
- 3-Oxohexanoyl-CoA + H+ + Nicotinamide adenine dinucleotide - reduced <-> (S)-3-Hydroxyhexanoyl-CoA + Nicotinamide adenine dinucleotide in the cytosol. 3-hydroxyacyl-CoA dehydrogenase (3-oxohexanoyl-CoA) (EC 1.1.1.211, 1.1.1.35), encoded by fadB [b3846] or fadJ [b2341].
- (S)-3-Hydroxyhexanoyl-CoA <-> H2O + trans-Hex-2-enoyl-CoA in the cytosol. 3-hydroxyacyl-CoA dehydratase (3-hydroxyhexanoyl-CoA) (EC 4.2.1.17, 4.2.1.74), encoded by fadB [b3846] or fadJ [b2341].
- Flavin adenine dinucleotide oxidized + Hexanoyl-CoA (n-C6:0CoA) <-> Flavin adenine dinucleotide reduced + trans-Hex-2-enoyl-CoA in the cytosol. acyl-CoA dehydrogenase (hexanoyl-CoA) (EC 1.3.99.3), encoded by fadE [b0221].
- Acetyl-CoA + Hexanoyl-CoA (n-C6:0CoA) <-> 3-Oxooctanoyl-CoA + Coenzyme A in the cytosol. acetyl-CoA C-acyltransferase (hexanoyl-CoA) (r) (EC 2.3.1.9), encoded by fadI [b2342] or fadA [b3845].
- 3-Oxooctanoyl-CoA + H+ + Nicotinamide adenine dinucleotide - reduced <-> (S)-3-Hydroxyoctanoyl-CoA + Nicotinamide adenine dinucleotide in the cytosol. 3-hydroxyacyl-CoA dehydrogenase (3-oxooctanoyl-CoA) (EC 1.1.1.211, 1.1.1.35), encoded by fadB [b3846] or fadJ [b2341].
- (S)-3-Hydroxyoctanoyl-CoA <-> H2O + trans-Oct-2-enoyl-CoA in the cytosol. 3-hydroxyacyl-CoA dehydratase (3-hydroxyoctanoyl-CoA) (EC 4.2.1.17, 4.2.1.74), encoded by fadB [b3846] or fadJ [b2341].
- Flavin adenine dinucleotide oxidized + Octanoyl-CoA (n-C8:0CoA) <-> Flavin adenine dinucleotide reduced + trans-Oct-2-enoyl-CoA in the cytosol. acyl-CoA dehydrogenase (octanoyl-CoA) (EC 1.3.3.6, 1.3.8.7, 1.3.8.8), encoded by fadE [b0221].
- Acetyl-CoA + Octanoyl-CoA (n-C8:0CoA) <-> 3-Oxodecanoyl-CoA + Coenzyme A in the cytosol. acetyl-CoA C-acyltransferase (octanoyl-CoA) (r) (EC 2.3.1.16, 2.3.1.9), encoded by fadI [b2342] or fadA [b3845].
- 3-Oxodecanoyl-CoA + H+ + Nicotinamide adenine dinucleotide - reduced <-> (S)-3-Hydroxydecanoyl-CoA + Nicotinamide adenine dinucleotide in the cytosol. 3-hydroxyacyl-CoA dehydrogenase (3-oxodecanoyl-CoA) (EC 1.1.1.211, 1.1.1.35), encoded by fadB [b3846] or fadJ [b2341].
- (S)-3-Hydroxydecanoyl-CoA <-> trans-Dec-2-enoyl-CoA + H2O in the cytosol. 3-hydroxyacyl-CoA dehydratase (3-hydroxydecanoyl-CoA) (EC 4.2.1.17, 4.2.1.74), encoded by fadB [b3846] or fadJ [b2341].
- Decanoyl-CoA (n-C10:0CoA) + Flavin adenine dinucleotide oxidized <-> trans-Dec-2-enoyl-CoA + Flavin adenine dinucleotide reduced in the cytosol. acyl-CoA dehydrogenase (decanoyl-CoA) (EC 1.3.99.3), encoded by fadE [b0221].
- Acetyl-CoA + Decanoyl-CoA (n-C10:0CoA) <-> 3-Oxododecanoyl-CoA + Coenzyme A in the cytosol. acetyl-CoA C-acyltransferase (decanoyl-CoA) (r) (EC 2.3.1.9), encoded by fadI [b2342] or fadA [b3845].
- 3-Oxododecanoyl-CoA + H+ + Nicotinamide adenine dinucleotide - reduced <-> (S)-3-Hydroxydodecanoyl-CoA + Nicotinamide adenine dinucleotide in the cytosol. 3-hydroxyacyl-CoA dehydrogenase (3-oxododecanoyl-CoA) (EC 1.1.1.211, 1.1.1.35), encoded by fadB [b3846] or fadJ [b2341].
- (S)-3-Hydroxydodecanoyl-CoA <-> trans-Dodec-2-enoyl-CoA + H2O in the cytosol. 3-hydroxyacyl-CoA dehydratase (3-hydroxydodecanoyl-CoA) (EC 4.2.1.17, 4.2.1.74), encoded by fadB [b3846] or fadJ [b2341].
- Dodecanoyl-CoA (n-C12:0CoA) + Flavin adenine dinucleotide oxidized <-> trans-Dodec-2-enoyl-CoA + Flavin adenine dinucleotide reduced in the cytosol. acyl-CoA dehydrogenase (dodecanoyl-CoA) (EC 1.3.3.6, 1.3.8.7, 1.3.8.8), encoded by fadE [b0221].
- Acetyl-CoA + Dodecanoyl-CoA (n-C12:0CoA) <-> 3-Oxotetradecanoyl-CoA + Coenzyme A in the cytosol. acetyl-CoA C-acyltransferase (dodecanoyl-CoA) (r) (EC 2.3.1.16, 2.3.1.9), encoded by fadI [b2342] or fadA [b3845].
- 3-Oxotetradecanoyl-CoA + H+ + Nicotinamide adenine dinucleotide - reduced <-> (S)-3-Hydroxytetradecanoyl-CoA + Nicotinamide adenine dinucleotide in the cytosol. 3-hydroxyacyl-CoA dehydrogenase (3-oxotetradecanoyl-CoA) (EC 1.1.1.211, 1.1.1.35), encoded by fadB [b3846] or fadJ [b2341].
- (S)-3-Hydroxytetradecanoyl-CoA <-> H2O + trans-Tetradec-2-enoyl-CoA in the cytosol. 3-hydroxyacyl-CoA dehydratase (3-hydroxytetradecanoyl-CoA) (EC 4.2.1.17, 4.2.1.74), encoded by fadB [b3846] or fadJ [b2341].
- Flavin adenine dinucleotide oxidized + Tetradecanoyl-CoA (n-C14:0CoA) <-> Flavin adenine dinucleotide reduced + trans-Tetradec-2-enoyl-CoA in the cytosol. acyl-CoA dehydrogenase (tetradecanoyl-CoA) (EC 1.3.3.6, 1.3.8.7, 1.3.8.8), encoded by fadE [b0221].
- Tetradecenoyl-CoA (n-C14:1CoA) <-> trans-Tetradec-2-enoyl-CoA in the cytosol. 3-cis-2-trans-enoyl-CoA isomerase (EC 5.3.3.8), encoded by fadB [b3846].
- Acetyl-CoA + Tetradecanoyl-CoA (n-C14:0CoA) <-> 3-Oxohexadecanoyl-CoA + Coenzyme A in the cytosol. acetyl-CoA C-acyltransferase (tetradecanoyl-CoA) (r) (EC 2.3.1.155, 2.3.1.16, 2.3.1.9), encoded by fadI [b2342] or fadA [b3845].
- 3-Oxohexadecanoyl-CoA + H+ + Nicotinamide adenine dinucleotide - reduced <-> (S)-3-Hydroxyhexadecanoyl-CoA + Nicotinamide adenine dinucleotide in the cytosol. 3-hydroxyacyl-CoA dehydrogenase (3-oxohexadecanoyl-CoA) (EC 1.1.1.211, 1.1.1.35), encoded by fadB [b3846] or fadJ [b2341].
- (S)-3-Hydroxyhexadecanoyl-CoA <-> H2O + trans-Hexadec-2-enoyl-CoA in the cytosol. 3-hydroxyacyl-CoA dehydratase (3-hydroxyhexadecanoyl-CoA) (EC 4.2.1.17, 4.2.1.74), encoded by fadB [b3846] or fadJ [b2341].
- Flavin adenine dinucleotide oxidized + Palmitoyl-CoA (n-C16:0CoA) <-> Flavin adenine dinucleotide reduced + trans-Hexadec-2-enoyl-CoA in the cytosol. acyl-CoA dehydrogenase (hexadecanoyl-CoA) (EC 1.3.3.6, 1.3.8.7, 1.3.8.8), encoded by fadE [b0221].
- Hexadecenoyl-CoA (n-C16:1CoA) <-> trans-Hexadec-2-enoyl-CoA in the cytosol. 3-cis-2-trans-enoyl-CoA isomerase (EC 5.3.3.8), encoded by fadB [b3846].
- Acetyl-CoA + ATP + Bicarbonate -> ADP + H+ + Malonyl-CoA + Phosphate in the cytosol. acetyl-CoA carboxylase (EC 6.4.1.2), encoded by accA [b0185] and accD [b2316] and accB [b3255] and accC [b3256].
- acyl carrier protein + Malonyl-CoA -> Coenzyme A + Malonyl-[acyl-carrier protein] in the cytosol. Malonyl-CoA-ACP transacylase (EC 2.3.1.-, 2.3.1.0, 2.3.1.39), encoded by acpP [b1094] and fabD [b1092].
- Acetyl-ACP + H+ + Malonyl-[acyl-carrier protein] -> acyl carrier protein + Acetoacetyl-ACP + CO2 in the cytosol. beta-ketoacyl-ACP synthase (EC 2.3.1.-, 2.3.1.179, 2.3.1.180), encoded by fabB [b2323] or fabF [b1095].
- acyl carrier protein + Acetyl-CoA <-> Acetyl-ACP + Coenzyme A in the cytosol. Acetyl-CoA ACP transacylase (EC 2.3.1.-, 2.3.1.179, 2.3.1.180), encoded by acpP [b1094] and fabH [b1091].
- Acetyl-CoA + H+ + Malonyl-[acyl-carrier protein] -> Acetoacetyl-ACP + CO2 + Coenzyme A in the cytosol. beta-ketoacyl-ACP synthase (2) (EC 2.3.1.180), encoded by fabH [b1091].
- H+ + Malonyl-[acyl-carrier protein] -> Acetyl-ACP + CO2 in the cytosol. Malonyl-ACP decarboxylase (EC 2.3.1, 4.1.1.87), encoded by fabB [b2323].
- Flavin adenine dinucleotide oxidized + Stearoyl-CoA (n-C18:0CoA) -> Flavin adenine dinucleotide reduced + trans-Octadec-2-enoyl-CoA in the cytosol. acyl-CoA dehydrogenase (octadecanoyl-CoA), encoded by fadE [b0221].
- Octadecenoyl-CoA (n-C18:1CoA) <-> trans-Octadec-2-enoyl-CoA in the cytosol. 3-cis-2-trans-enoyl-CoA isomerase (EC 5.3.3.8), encoded by fadB [b3846].
- (S)-3-Hydroxyoctadecanoyl-CoA <-> H2O + trans-Octadec-2-enoyl-CoA in the cytosol. 3-hydroxyacyl-CoA dehydratase (3-hydroxyoctadecanoyl-CoA) (EC 4.2.1.134, 4.2.1.17), encoded by fadB [b3846] or fadJ [b2341].
- 3-Oxooctadecanoyl-CoA + H+ + Nicotinamide adenine dinucleotide - reduced <-> (S)-3-Hydroxyoctadecanoyl-CoA + Nicotinamide adenine dinucleotide in the cytosol. 3-hydroxyacyl-CoA dehydrogenase (3-oxooctadecanoyl-CoA), peroxisomal (EC 1.1.1.35), encoded by fadB [b3846] or fadJ [b2341].